A KEGG organism pathway
Organism: Cycloclasticus sp. PY97N (Prokaryotes > Bacteria > other Gammaproteobacteria > Cycloclasticus)
The steps and any description are KEGG's general ones. This genome's genes are matched to them by orthology.
Only part of this genome's gene assignments is listed here.

[Genes]
* CPC19_04400: DNA-directed RNA polymerase subunit alpha [K03040; EC 2.7.7.6]
* rpoB (CPC19_04240): DNA-directed RNA polymerase subunit beta [K03043; EC 2.7.7.6]
* rpoC (CPC19_04245): DNA-directed RNA polymerase subunit beta' [K03046; EC 2.7.7.6]

This pathway is RNA polymerase - Cycloclasticus sp. PY97N.
KEGG pathway cyy03020
Class: Genetic Information Processing > Transcription
